Gut microbiome atlas model msp_1009: Fructose and mannose metabolism
Organism: Senegalimassilia anaerobia (metagenomic species pangenome msp_1009)
6 reactions.
The model file names no subsystems; reactions are grouped by the subsystem or pathway that their identifiers have in BiGG, VMH, KEGG or MetaCyc, so a group may be only a fragment of its pathway.

1. D-Mannose 6-phosphate 1,6-phosphomutase, EC 5.4.2.8
   D-mannose-6-phosphate <-> D-Mannose1-phosphate  (cytosol)

2. GTP:alpha-D-mannose-1-phosphate guanylyltransferase, EC 2.7.7.13
   GTP + D-Mannose1-phosphate <-> PPi + GDP-mannose  (cytosol)

3. L-Rhamnose ketol-isomerase, EC 5.3.1.14
   L-Rhamnose <-> L-Rhamnulose  (cytosol)

4. ATP:L-rhamnulose 1-phosphotransferase, EC 2.7.1.5
   ATP + L-Rhamnulose <-> ADP + L-Rhamnulose 1-phosphate  (cytosol)

5. L-Rhamnulose-1-phosphate lactaldehyde-lyase, EC 4.1.2.19
   L-Rhamnulose 1-phosphate <-> Glycerone-phosphate + L-Lactaldehyde  (cytosol)

6. D-Fructose 1-phosphate D-glyceraldehyde-3-phosphate-lyase, EC 4.1.2.13
   D-fructose-1-phosphate -> Glycerone-phosphate + D-Glyceraldehyde  (cytosol)